One subsystem of 178339.10 (emmamglass/ProbioticsAndWomensHealth), a genome-scale metabolic model of Pauljensenia hongkongensis: 6 reactions and 1 gene.
The model file names no subsystems; reactions are grouped by the subsystem or pathway that their identifiers have in BiGG, VMH, KEGG or MetaCyc, so a group may be only a fragment of its pathway.
Identifiers like soo:FBF35_03795 are KEGG genes, often of other species, which seem to stand in for this genome's matching genes.

reaction | equation | compartment | EC | gene rule | PMID
2-(2'-methylthio)ethylmalate hydroxymutase | 2-(2'-Methylthio)ethylmalate ⇌ 3-(2'-Methylthio)ethylmalate | cytosol | 5.4.4.- | soo:FBF35_03795 | -
2-(3'-methylthio)heptylmalate hydroxymutase | 2-(7'-Methylthio)heptylmalate ⇌ 3-(7'-Methylthio)heptylmalate | cytosol | 5.4.4.- | soo:FBF35_03795 | -
2-(3'-methylthio)butylmalate hydroxymutase | 2-(4'-Methylthio)butylmalate ⇌ 3-(4'-Methylthio)butylmalate | cytosol | 5.4.4.- | soo:FBF35_03795 | -
2-(3'-methylthio)pentylmalate hydroxymutase | 2-(5'-Methylthio)pentylmalate ⇌ 3-(5'-Methylthio)pentylmalate | cytosol | 5.4.4.- | soo:FBF35_03795 | -
2-(3'-methylthio)hexylmalate hydroxymutase | 2-(6'-Methylthio)hexylmalate ⇌ 3-(6'-Methylthio)hexylmalate | cytosol | 5.4.4.- | soo:FBF35_03795 | -
2-(3'-methylthio)propylmalate hydroxymutase | 2-(3'-Methylthio)propylmalate ⇌ 3-(3'-Methylthio)propylmalate | cytosol | 5.4.4.- | soo:FBF35_03795 | -

Subsystem: Glucosinolate biosynthesis